SRR9275163.asm1 (Gibbons-Lab/2021_microbiome_course_data): Folate Metabolism
Organism: an organism or community that the file does not name
13 reactions and 13 genes.
The model file names no subsystems; reactions are grouped by the subsystem or pathway that their identifiers have in BiGG, VMH, KEGG or MetaCyc, so a group may be only a fragment of its pathway.

- Folate + Nicotinamide adenine dinucleotide phosphate - reduced + H+ => 7,8-Dihydrofolate + Nicotinamide adenine dinucleotide phosphate in the cytosol. Folate reductase (EC 1.5.1.3), encoded by k141_20_19.
- ATP + Formate + 5,6,7,8-Tetrahydrofolate => 10-Formyltetrahydrofolate + ADP + Phosphate in the cytosol. Formate-tetrahydrofolate ligase (EC 6.3.4.3), encoded by k141_25_77 or k141_51_48.
- H2O + 5,10-Methenyltetrahydrofolate <=> 10-Formyltetrahydrofolate + H+ in the cytosol. Methenyltetrahydrofolate cyclohydrolase (EC 1.5.1.15, 3.5.4.9), encoded by k141_25_77 or k141_51_48.
- Glycolaldehyde + H2O + Nicotinamide adenine dinucleotide => Glycolate + 2 H+ + Nicotinamide adenine dinucleotide - reduced in the cytosol. Glycolaldehyde dehydrogenase (EC 1.2.1.21), encoded by k141_58_48.
- Glycine + Nicotinamide adenine dinucleotide + 5,6,7,8-Tetrahydrofolate => CO2 + 5,10-Methylenetetrahydrofolate + Nicotinamide adenine dinucleotide - reduced + Ammonium in the cytosol. Glycine Cleavage System (EC 1.4.4.2, 1.8.1.4, 2.1.2.10), encoded by k141_56_7 or (k141_13_19 and k141_23_94) or (k141_13_19 and k141_56_7).
- 5,10-Methylenetetrahydrofolate + Nicotinamide adenine dinucleotide phosphate <=> 5,10-Methenyltetrahydrofolate + Nicotinamide adenine dinucleotide phosphate - reduced in the cytosol. Methylenetetrahydrofolate dehydrogenase (NADP) (EC 1.5.1.5), encoded by k141_25_77 or k141_51_48.
- H2O + 5,10-Methenyltetrahydrofolate => 10-Formyltetrahydrofolate + H+ in the cytosol. Methenyltetrahydrofolate cyclohydrolase (EC 1.5.1.15, 3.5.4.9), encoded by k141_25_77.
- H2O + 5,10-Methenyltetrahydrofolate => 5-Formyltetrahydrofolate + H+ in the cytosol. Tetrahydrofolate aminomethyltransferase (EC 2.1.2.10), encoded by k141_25_116.
- 5-Formyltetrahydrofolate + ATP => ADP + 5,10-Methenyltetrahydrofolate + Phosphate in the cytosol. 5 formethyltetrahydrofolate cyclo ligase (EC 6.3.3.2), encoded by k141_23_16.
- 5,10-Methylenetetrahydrofolate + Nicotinamide adenine dinucleotide => 5,10-Methenyltetrahydrofolate + Nicotinamide adenine dinucleotide - reduced in the cytosol. Methylenetetrahydrofolate dehydrogenase  NAD (EC 1.5.1.15), encoded by k141_25_77.
- 2 H+ + 5,10-Methylenetetrahydrofolate + Nicotinamide adenine dinucleotide phosphate - reduced => 5-Methyltetrahydrofolate + Nicotinamide adenine dinucleotide phosphate in the cytosol. 5 10 methylenetetrahydrofolatereductase  NADPH (EC 1.5.1.20), encoded by k141_50_2.
- 2 Amino 4 hydroxy 6 hydroxymethyl 7 8 dihydropteridine + ATP => 2 Amino 4 hydroxy 6 hydroxymethyl 7 8 dihydropteridine diphosphate + AMP + H+ in the cytosol. 2-amino-4-hydroxy-6-hydroxymethyldihydropteridine diphosphokinase, encoded by k141_20_37 or k141_20_38 or k141_20_39.
- 2 Amino 4 hydroxy 6 hydroxymethyl 7 8 dihydropteridine diphosphate + 4-Aminobenzoate => Dihydropteroate + Diphosphate in the cytosol. Dihydropteroate synthase (EC 2.5.1.15), encoded by k141_20_38.